AGORA2 Escherichia coli KTE111: Arginine and proline metabolism
Organism: Escherichia coli KTE111
44 reactions and 65 genes.

reaction | equation | compartment | EC | gene rule | PMID
1-Pyrroline-4-hydroxy-2-carboxylate aminohydrolase (decyclizing) | 1-Pyrroline-4-hydroxy-2-carboxylate + H2O + H+ <-> 2,5-Dioxopentanoate + Ammonium | cytosol | 3.5.4.22 | A1WY_RS18175 | -
5-deoxyadenosine nuclosidase | 5-Deoxyadenosine + H2O -> 5-deoxyribose + Adenine | cytosol | - | - | -
Trans-aconitate methyltransferase | trans-Aconitate + S-Adenosyl-L-methionine -> E-3-carboxy-2-pentenedioate 6-methyl ester + S-Adenosyl-L-homocysteine | cytosol | 2.1.1.144 | A1WY_RS12855 or WP_001567623.1 | -
S-Adenosyl-L-methionine:[myelin-basic-protein]-arginine N-omega methyltransferase | S-Adenosyl-L-methionine + [Myeline basic protein] L-arginine <-> S-Adenosyl-L-homocysteine + H+ + [Myeline basic protein] N(omega)-methyl-L-arginine | cytosol | - | WP_000096011.1 | -
acetylornithine transaminase | N(2)-acetyl-L-ornithine + 2-Oxoglutarate <-> 2-acetamido-5-oxopentanoate + L-glutamate | cytosol | 2.6.1.11 | 1182706.3.4792_7.peg | -
glutamate 5-kinase | ATP + L-glutamate -> ADP + L-Glutamate 5-phosphate | cytosol | 2.7.2.11 | 1182706.3.951.peg | -
Glutamate-5-semialdehyde dehydrogenase, reversible | L-Glutamate 5-phosphate + H+ + NADPH <-> L-Glutamate 5-semialdehyde + NADP+ + phosphate | cytosol | 1.2.1.41 | A1WY_RS18815 | -
ornithine transacetylase | N(2)-acetyl-L-ornithine + L-glutamate <-> N-acetyl-L-glutamate(2-) + Ornithine | cytosol | 2.3.1.35 | 1182706.3.4791.peg | -
acetylglutamate kinase | N-acetyl-L-glutamate(2-) + ATP -> N-acetyl-L-gamma-glutamyl phosphate(3-) + ADP | cytosol | 2.7.2.8 | (A1WY_RS00870 or WP_001295507.1) or (WP_001295507.1 or A1WY_RS00870) | -
L-Arginine:glycine amidinotransferase | 4-Aminobutanoate + L-arginine <-> 4-Guanidinobutanoate + Ornithine | cytosol | - | A1WY_RS16275 or A1WY_RS20015 or WP_000130189.1 or A1WY_RS08410 or A1WY_RS00930 | -
4-Guanidinobutanoate amidinohydrolase | 4-Guanidinobutanoate + H2O <-> 4-Aminobutanoate + Urea | cytosol | - | A1WY_RS18510 or WP_001301240.1 | -
Adenosylmethionine Decarboxylase | S-Adenosyl-L-methionine + H+ -> S-Adenosylmethioninamine + CO2 | cytosol | 4.1.1.50 | A1WY_RS19490 | -
allophanate hydrolase | Allophanate + H2O + 3 H+ -> 2 CO2 + 2 Ammonium | cytosol | 3.5.1.54 | WP_000912724.1 or (A1WY_RS16820 and A1WY_RS16815) | -
amidase | 4-Guanidinobutanamide + H2O -> 4-Guanidinobutanoate + Ammonium | cytosol | 3.5.1.4 | A1WY_RS18935 | -
amidase | H2O + 2-Phenylacetamide -> Ammonium + phenylacetate | cytosol | 3.5.1.4 | A1WY_RS18935 | -
amidase | Acetamide + H2O -> Acetate + Ammonium | cytosol | 3.5.1.4 | A1WY_RS18935 | -
amidase | Acrylamide + H2O -> acrylate + Ammonium | cytosol | 3.5.1.4 | A1WY_RS18935 | -
arginine decarboxylase | L-arginine + H+ -> agmatinium(2+) + CO2 | cytosol | 4.1.1.19 | A1WY_RS21505 or A1WY_RS06040 or (WP_001300904.1 or WP_000978651.1) | -
agmatinase | agmatinium(2+) + H2O -> Putrescine + Urea | cytosol | 3.5.3.11 | WP_000105566.1 or A1WY_RS06045 | -
Spermidine:putrescine 4-aminobutyltransferase | Putrescine + Spermidine <-> trimethylenediaminium + Homospermidine | cytosol | - | A1WY_RS00965 or WP_001295694.1 | -
Putrescine:putrescine 4-aminobutyltransferase (ammonia-forming) | 2 Putrescine <-> Homospermidine + Ammonium | cytosol | - | A1WY_RS00965 or WP_001295694.1 | -
Putrescine Transaminase | 2-Oxoglutarate + Putrescine -> 4-Aminobutanal + L-glutamate | cytosol | 2.6.1.29 | WP_001301395.1 or A1WY_RS05360 | -
Arginine racemase | L-arginine <-> D-arginine | cytosol | - | A1WY_RS08855 or A1WY_RS01430 | -
Arginine succinyltransferase | L-arginine + Succinyl-CoA -> CoA + H+ + N2-Succinyl-L-arginine | cytosol | 2.3.1.109 | A1WY_RS11755 or WP_000989419.1 | -
Succinylarginine dihydrolase | 2 H2O + 2 H+ + N2-Succinyl-L-arginine -> CO2 + 2 Ammonium + N2-Succinyl-L-ornithine | cytosol | 2.6.1.69 | A1WY_RS11765 or WP_000995016.1 | -
Succinylornithine transaminase | 2-Oxoglutarate + N2-Succinyl-L-ornithine -> L-glutamate + N2-Succinyl-L-glutamate 5-semialdehyde | cytosol | 2.6.1.81 | A1WY_RS11750 | -
Succinylglutamic semialdehyde dehydrogenase | H2O + NAD+ + N2-Succinyl-L-glutamate 5-semialdehyde -> 2 H+ + NADH + N2-Succinyl-L-glutamate | cytosol | 1.2.1.71 | A1WY_RS11760 | -
Succinylglutamate desuccinylase | H2O + N2-Succinyl-L-glutamate -> L-glutamate + Succinate | cytosol | 3.5.1.96 | (WP_000368506.1 or A1WY_RS11770) or (A1WY_RS11770 or WP_000368506.1) | -
Carbamate kinase | ATP + CO2 + Ammonium -> ADP + Carbamoyl phosphate + 2 H+ | cytosol | - | A1WY_RS17660 or WP_000855388.1 or A1WY_RS18575 | -
N-acetylornithine carbamoyltransferase | N(2)-acetyl-L-ornithine + Carbamoyl phosphate -> N-Acetyl-L-citrulline + phosphate | cytosol | 2.1.3.9 | WP_000087280.1 or A1WY_RS08405 or WP_001567876.1 or A1WY_RS06055 | -
Creatinine iminohydrolase | creatinine + H2O + H+ <-> N-Methylhydantoin + Ammonium | cytosol | - | A1WY_RS13885 or WP_001176295.1 | -
L-Erythro-4-Hydroxyglutamate:2-Oxoglutarate Aminotransferase | 2-Oxoglutarate + erythro-4-hydroxy-L-glutamate(1-) -> 4-hydroxy-2-oxoglutarate(2-) + L-glutamate | cytosol | 2.6.1.1 | A1WY_RS22295 or A1WY_RS15755 or WP_000462687.1 | -
2-dehydro-3-deoxy-phosphogluconate aldolase | 4-hydroxy-2-oxoglutarate(2-) <-> glyoxylate + Pyruvate | cytosol | 4.1.2.14 | (A1WY_RS11245 and A1WY_RS11245) or A1WY_RS11245 | -
gamma-glutamyl-gamma aminobutyric acid dehydrogenase | gamma-glutamyl-gamma-butyraldehyde + H2O + NADP+ <-> gamma-glutamyl-gamma aminobutyric acid + 2 H+ + NADPH | cytosol | 1.2.1.- | A1WY_RS13770 or (A1WY_RS03630 or WP_000799956.1) | -
Gamma-glutamyl-gamma aminobutyric acid dehydrogenase, NAD | gamma-glutamyl-gamma-butyraldehyde + H2O + NAD+ <-> gamma-glutamyl-gamma aminobutyric acid + 2 H+ + NADH | cytosol | 1.2.1.- | A1WY_RS13770 or (A1WY_RS03630 or WP_000799956.1) | -
methylthioadenosine nucleosidase | 5-Methylthioadenosine + H2O -> 5-Methylthio-D-ribose + Adenine | cytosol | 3.2.2.16 | A1WY_RS19295 and A1WY_RS19295 | -
L-ProlineNADP+ 5-oxidoreductase | NADP+ + L-proline <-> 1-Pyrroline-5-carboxylate + 2 H+ + NADPH | cytosol | 1.5.1.2 | A1WY_RS18305 or WP_001295331.1 | -
L-ProlineNAD+ 5-Oxidoreductase | NAD+ + L-proline -> 1-Pyrroline-5-carboxylate + 2 H+ + NADH | cytosol | 1.5.1.2, 1.5.99.8 | WP_001295331.1 or A1WY_RS18305 | -
Proline Dehydrogenase | FAD + L-proline -> 1-Pyrroline-5-carboxylate + FADH2 + H+ | cytosol | 1.5.-.-, 1.5.99.8 | A1WY_RS15325 | -
Proline dehydrogenase (trans-4-Hydroxy-L-proline) | trans-4-hydroxy-L-proline + FAD <-> L-1-Pyrroline-3-hydroxy-5-carboxylate + FADH2 + H+ | cytosol | 1.5.99.8 | A1WY_RS15325 | -
Glutathionylspermidine amidase | Glutathionylspermidine + H2O -> Reduced glutathione + Spermidine | cytosol | 3.5.1.78 | A1WY_RS05745 | -
Glutathionylspermidine synthetase | ATP + Reduced glutathione + Spermidine -> ADP + Glutathionylspermidine + H+ + phosphate | cytosol | 6.3.1.8 | A1WY_RS05745 | -
Spermidine acetyltransferase | Acetyl-CoA + Spermidine -> N(1)-acetylspermidinium(2+) + CoA + H+ | cytosol | 2.3.1.57 | WP_001138581.1 or A1WY_RS12565 | -
Spermidine acetyltransferase (N8) | Acetyl-CoA + Spermidine -> CoA + H+ + N(8)-acetylspermidinium(2+) | cytosol | 2.3.1.57, 2.6.1.29 | WP_001138581.1 or A1WY_RS12565 | -